# Biotin metabolism - Ehrlichia ruminantium Gardel
KEGG pathway erg00780
Organism: Ehrlichia ruminantium Gardel (Prokaryotes > Bacteria > Alphaproteobacteria > Ehrlichia)
Projected from a reference pathway through KEGG orthologs, so not all of it need apply to this organism.
Class: Metabolism > Metabolism of cofactors and vitamins

Biotin biosynthesis, pimeloyl-ACP/CoA => biotin (module M00123, complete in this genome):
(1) Pimeloyl-[acyl-carrier protein] => 8-Amino-7-oxononanoate. Pimeloyl-[acyl-carrier protein] + L-Alanine <=> 8-Amino-7-oxononanoate + Acyl-carrier protein + CO2 (R10124, EC 2.3.1.47). Catalysed by 8-amino-7-oxononanoate synthase: bioF (ERGA_CDS_01680).
(2) New starting compound: Pimeloyl-CoA => 8-Amino-7-oxononanoate. Pimeloyl-CoA + L-Alanine <=> 8-Amino-7-oxononanoate + CoA + CO2 (R03210, EC 2.3.1.47). Catalysed by 8-amino-7-oxononanoate synthase: bioF.
(3) 8-Amino-7-oxononanoate => 7,8-Diaminononanoate. S-Adenosyl-L-methionine + 8-Amino-7-oxononanoate <=> S-Adenosyl-4-methylthio-2-oxobutanoate + 7,8-Diaminononanoate (R03231, EC 2.6.1.62). Catalysed by adenosylmethionine---8-amino-7-oxononanoate aminotransferase: bioA (ERGA_CDS_03950).
(4) 7,8-Diaminononanoate => Dethiobiotin. ATP + 7,8-Diaminononanoate + CO2 <=> ADP + Orthophosphate + Dethiobiotin (R03182, EC 6.3.3.3). Catalysed by dethiobiotin synthetase: bioD (ERGA_CDS_08920).
(5) Dethiobiotin => Biotin. Dethiobiotin + Sulfur donor + 2 S-Adenosyl-L-methionine + 2 e- + 2 H+ <=> Biotin + 2 L-Methionine + 2 5'-Deoxyadenosine (R01078, EC 2.8.1.6). Catalysed by biotin synthase: bioB (ERGA_CDS_06730).

Pimeloyl-ACP biosynthesis, BioC-BioH pathway, malonyl-ACP => pimeloyl-ACP (module M00572, partly present):
(1) Malonyl-[acyl-carrier protein] => Malonyl-[acp] methyl ester. S-Adenosyl-L-methionine + Malonyl-[acyl-carrier protein] <=> S-Adenosyl-L-homocysteine + Malonyl-[acp] methyl ester (R09543, EC 2.1.1.197). Catalysed by malonyl-CoA O-methyltransferase: ERGA_CDS_00090.
(2) Malonyl-[acp] methyl ester => 3-Ketoglutaryl-[acp] methyl ester. Malonyl-[acp] methyl ester + Malonyl-[acyl-carrier protein] <=> 3-Ketoglutaryl-[acp] methyl ester + CO2 + Acyl-carrier protein (R10115, EC 2.3.1.179). Catalysed by 3-oxoacyl-[acyl-carrier-protein] synthase II: fabF (ERGA_CDS_02130).
(3) 3-Ketoglutaryl-[acp] methyl ester => 3-Hydroxyglutaryl-[acp] methyl ester. 3-Ketoglutaryl-[acp] methyl ester + NADPH + H+ <=> 3-Hydroxyglutaryl-[acp] methyl ester + NADP+ (R10116, EC 1.1.1.100). Catalysed by 3-oxoacyl-[acyl-carrier protein] reductase: fabG (ERGA_CDS_03920).
(4) 3-Hydroxyglutaryl-[acp] methyl ester => Enoylglutaryl-[acp] methyl ester. 3-Hydroxyglutaryl-[acp] methyl ester <=> Enoylglutaryl-[acp] methyl ester + H2O (R10117, EC 4.2.1.59). Catalysed by 3-hydroxyacyl-[acyl-carrier-protein] dehydratase: fabZ (ERGA_CDS_08680).
(5) Enoylglutaryl-[acp] methyl ester => Glutaryl-[acp] methyl ester. Enoylglutaryl-[acp] methyl ester + NADPH + H+ <=> Glutaryl-[acp] methyl ester + NADP+ (R10118, EC 1.3.1.10). Catalysed by enoyl-[acyl-carrier protein] reductase I: fabI (ERGA_CDS_02870).
(6) Glutaryl-[acp] methyl ester => 3-Ketopimeloyl-[acp] methyl ester. Glutaryl-[acp] methyl ester + Malonyl-[acyl-carrier protein] <=> 3-Ketopimeloyl-[acp] methyl ester + CO2 + Acyl-carrier protein (R10119, EC 2.3.1.179). Catalysed by 3-oxoacyl-[acyl-carrier-protein] synthase II: fabF.
(7) 3-Ketopimeloyl-[acp] methyl ester => 3-Hydroxypimeloyl-[acp] methyl ester. 3-Ketopimeloyl-[acp] methyl ester + NADPH + H+ <=> 3-Hydroxypimeloyl-[acp] methyl ester + NADP+ (R10120, EC 1.1.1.100). Catalysed by 3-oxoacyl-[acyl-carrier protein] reductase: fabG.
(8) 3-Hydroxypimeloyl-[acp] methyl ester => Enoylpimeloyl-[acp] methyl ester. 3-Hydroxypimeloyl-[acp] methyl ester <=> Enoylpimeloyl-[acp] methyl ester + H2O (R10121, EC 4.2.1.59). Catalysed by 3-hydroxyacyl-[acyl-carrier-protein] dehydratase: fabZ.
(9) Enoylpimeloyl-[acp] methyl ester => Pimeloyl-[acyl-carrier protein] methyl ester. Enoylpimeloyl-[acp] methyl ester + NADPH + H+ <=> Pimeloyl-[acyl-carrier protein] methyl ester + NADP+ (R10122, EC 1.3.1.10). Catalysed by enoyl-[acyl-carrier protein] reductase I: fabI.
(10) Pimeloyl-[acyl-carrier protein] methyl ester => Pimeloyl-[acyl-carrier protein]. Reaction R09725. No gene is listed for this step.

Further reactions:
* 8-Amino-7-(carboxyamino)nonanoate => Dethiobiotin. 8-Amino-7-(carboxyamino)nonanoate + ATP <=> Dethiobiotin + ADP + Orthophosphate (R12934, EC 6.3.3.3). Catalysed by dethiobiotin synthetase: bioD.
* Biotin => Biotinyl-5'-AMP. ATP + Biotin <=> Diphosphate + Biotinyl-5'-AMP (R01074, EC 6.3.4.15). Catalysed by BirA family transcriptional regulator, biotin operon repressor / biotin---[acetyl-CoA-carboxylase] ligase: birA (ERGA_CDS_02520).
* Biotinyl-5'-AMP => Holo-[carboxylase]. Biotinyl-5'-AMP + Apo-[carboxylase] <=> AMP + Holo-[carboxylase] (R05145, EC 6.3.4.15). Catalysed by BirA family transcriptional regulator, biotin operon repressor / biotin---[acetyl-CoA-carboxylase] ligase: birA.

Modules complete in this genome:
* Biotin biosynthesis, pimeloyl-ACP/CoA => biotin (M00123)
